Phenylalanine, tyrosine and tryptophan biosynthesis - Acidovorax sp. KKS102
KEGG pathway ack00400
Organism: Acidovorax sp. KKS102 (Prokaryotes > Bacteria > Betaproteobacteria > Acidovorax)
Derived from the reference map by orthology, which does not show that the pathway is active here.
Class: Metabolism > Amino acid metabolism

Shikimate pathway, phosphoenolpyruvate + erythrose-4P => chorismate (module M00022, complete in this genome):
(1) Phosphoenolpyruvate + D-Erythrose 4-phosphate => 2-Dehydro-3-deoxy-D-arabino-heptonate 7-phosphate. Phosphoenolpyruvate + D-Erythrose 4-phosphate + H2O <=> 2-Dehydro-3-deoxy-D-arabino-heptonate 7-phosphate + Orthophosphate (R01826, EC 2.5.1.54). Catalysed by 3-deoxy-7-phosphoheptulonate synthase: C380_00275, C380_19895.
(2) 2-Dehydro-3-deoxy-D-arabino-heptonate 7-phosphate => 3-Dehydroquinate. 2-Dehydro-3-deoxy-D-arabino-heptonate 7-phosphate <=> 3-Dehydroquinate + Orthophosphate (R03083, EC 4.2.3.4). Catalysed by 3-dehydroquinate synthase: aroB (C380_04305).
(3) 3-Dehydroquinate <=> 3-Dehydroshikimate. 3-Dehydroquinate <=> 3-Dehydroshikimate + H2O (R03084, EC 4.2.1.10). Catalysed by 3-dehydroquinate dehydratase II: C380_16545.
(4) 3-Dehydroshikimate <=> Shikimate. Shikimate + NADP+ <=> 3-Dehydroshikimate + NADPH + H+ (R02413, EC 1.1.1.25). Catalysed by shikimate dehydrogenase: aroE (C380_19945).
(5) Shikimate => Shikimate 3-phosphate. ATP + Shikimate <=> ADP + Shikimate 3-phosphate (R02412, EC 2.7.1.71). Catalysed by shikimate kinase: aroK (C380_01095).
(6) Shikimate 3-phosphate <=> 5-O-(1-Carboxyvinyl)-3-phosphoshikimate. Phosphoenolpyruvate + Shikimate 3-phosphate <=> Orthophosphate + 5-O-(1-Carboxyvinyl)-3-phosphoshikimate (R03460, EC 2.5.1.19). Catalysed by 3-phosphoshikimate 1-carboxyvinyltransferase: C380_13610.
(7) 5-O-(1-Carboxyvinyl)-3-phosphoshikimate => Chorismate. 5-O-(1-Carboxyvinyl)-3-phosphoshikimate <=> Chorismate + Orthophosphate (R01714, EC 4.2.3.5). Catalysed by chorismate synthase: C380_09025.

Tryptophan biosynthesis, chorismate => tryptophan (module M00023, complete in this genome):
(1) Chorismate => Anthranilate. Chorismate + Ammonia <=> Anthranilate + Pyruvate + H2O (R00985, EC 4.1.3.27). Catalysed by anthranilate synthase component I: C380_22090; anthranilate synthase component II: C380_22080. Alternatively: Chorismate + L-Glutamine <=> Anthranilate + Pyruvate + L-Glutamate (R00986, EC 4.1.3.27). Catalysed by anthranilate synthase component I: C380_22090; anthranilate synthase component II: C380_22080.
(2) Anthranilate <=> N-(5-Phospho-D-ribosyl)anthranilate. N-(5-Phospho-D-ribosyl)anthranilate + Diphosphate <=> Anthranilate + 5-Phospho-alpha-D-ribose 1-diphosphate (R01073, EC 2.4.2.18). Catalysed by anthranilate phosphoribosyltransferase: trpD (C380_22070).
(3) N-(5-Phospho-D-ribosyl)anthranilate <=> 1-(2-Carboxyphenylamino)-1-deoxy-D-ribulose 5-phosphate (R03509, EC 5.3.1.24). Catalysed by phosphoribosylanthranilate isomerase: C380_07430.
(4) 1-(2-Carboxyphenylamino)-1-deoxy-D-ribulose 5-phosphate <=> Indoleglycerol phosphate. 1-(2-Carboxyphenylamino)-1-deoxy-D-ribulose 5-phosphate <=> Indoleglycerol phosphate + CO2 + H2O (R03508, EC 4.1.1.48). Catalysed by indole-3-glycerol phosphate synthase: trpC (C380_22060).
(5) Indoleglycerol phosphate <=> L-Tryptophan. L-Serine + Indoleglycerol phosphate <=> L-Tryptophan + D-Glyceraldehyde 3-phosphate + H2O (R02722, EC 4.2.1.20). Catalysed by tryptophan synthase alpha chain: trpA (C380_07420); tryptophan synthase beta chain: C380_07425.

Phenylalanine biosynthesis, chorismate => phenylpyruvate => phenylalanine (module M00024, complete in this genome):
(1) Chorismate <=> Prephenate (R01715, EC 5.4.99.5). Catalysed by chorismate mutase / prephenate dehydratase: C380_13600.
(2) Prephenate => Phenylpyruvate. Prephenate <=> Phenylpyruvate + H2O + CO2 (R01373, EC 4.2.1.51, 4.2.1.91). Catalysed by cyclohexadienyl dehydratase: C380_16615; chorismate mutase / prephenate dehydratase: C380_13600.
(3) Phenylpyruvate <=> L-Phenylalanine. L-Phenylalanine + 2-Oxoglutarate <=> Phenylpyruvate + L-Glutamate (R00694, EC 2.6.1.1, 2.6.1.57, 2.6.1.9). Catalysed by aspartate aminotransferase: C380_07090; histidinol-phosphate aminotransferase: C380_15460, C380_04415; aromatic-amino-acid transaminase: C380_11300.

Tyrosine biosynthesis, chorismate => HPP => tyrosine (module M00025, complete in this genome):
(1) Chorismate <=> Prephenate. Reaction R01715 (C380_13600), as in step 1 of module M00024.
(2) Prephenate <=> 3-(4-Hydroxyphenyl)pyruvate. Prephenate + NAD+ <=> 3-(4-Hydroxyphenyl)pyruvate + CO2 + NADH + H+ (R01728, EC 1.3.1.12). Catalysed by prephenate dehydrogenase: C380_13605.
(3) 3-(4-Hydroxyphenyl)pyruvate <=> L-Tyrosine. L-Tyrosine + 2-Oxoglutarate <=> 3-(4-Hydroxyphenyl)pyruvate + L-Glutamate (R00734, EC 2.6.1.1, 2.6.1.57, 2.6.1.9). Catalysed by aspartate aminotransferase: C380_07090; histidinol-phosphate aminotransferase: C380_15460, C380_04415; aromatic-amino-acid transaminase: C380_11300.

Further reactions:
  Prephenate => L-Arogenate. Oxaloacetate + L-Arogenate <=> L-Aspartate + Prephenate (R01731, EC 2.6.1.57). Catalysed by aromatic-amino-acid transaminase: C380_11300.
  L-Arogenate => L-Phenylalanine. L-Arogenate <=> L-Phenylalanine + H2O + CO2 (R00691, EC 4.2.1.51, 4.2.1.91). Catalysed by cyclohexadienyl dehydratase: C380_16615; chorismate mutase / prephenate dehydratase: C380_13600.
  Shikimate <=> 3-Dehydroshikimate. Shikimate + NAD+ <=> 3-Dehydroshikimate + NADH + H+ (R06847, EC 1.1.1.24). Catalysed by quinate/shikimate dehydrogenase (NAD+): C380_23180.
  Indoleglycerol phosphate <=> Indole. Indoleglycerol phosphate <=> Indole + D-Glyceraldehyde 3-phosphate (R02340, EC 4.2.1.20). Catalysed by tryptophan synthase alpha chain: trpA; tryptophan synthase beta chain: C380_07425.
  Indole => L-Tryptophan. L-Serine + Indole <=> L-Tryptophan + H2O (R00674, EC 4.2.1.20). Catalysed by tryptophan synthase alpha chain: trpA; tryptophan synthase beta chain: C380_07425.
  L-Phenylalanine => L-Tyrosine. Tetrahydrobiopterin + L-Phenylalanine + Oxygen <=> Dihydrobiopterin + L-Tyrosine + H2O (R01795, EC 1.14.16.1). Catalysed by phenylalanine-4-hydroxylase: phhA (C380_02955).
  Quinate <=> 3-Dehydroquinate. Quinate + NAD+ <=> 3-Dehydroquinate + NADH + H+ (R01872, EC 1.1.1.24). Catalysed by quinate/shikimate dehydrogenase (NAD+): C380_23180.

Modules complete in this genome:
  Shikimate pathway, phosphoenolpyruvate + erythrose-4P => chorismate (M00022)
  Tryptophan biosynthesis, chorismate => tryptophan (M00023)
  Phenylalanine biosynthesis, chorismate => phenylpyruvate => phenylalanine (M00024)
  Tyrosine biosynthesis, chorismate => HPP => tyrosine (M00025)
